long chain fatty acid ester synthesis (engineered) in an organism or community that the file does not name
Subsystem of filtered-Reactions.tbl (DriesClose/Validation-PaRMMoSaHN), a genome-scale metabolic model of an organism or community that the file does not name. It holds 4 reactions and 3 genes.

- H+ + Pyruvate + TPP -> CO2 + 2-Hydroxyethyl-ThPP in the cytosol. pyruvate:thiamin diphosphate acetaldehydetransferase (decarboxylating) (EC 2.2.1.6, 4.1.3.18), encoded by BCPNCO_16165 or BCPNCO_18665 or BCPNCO_19235.
- TPP + Acetaldehyde <-> 2-Hydroxyethyl-ThPP in the cytosol. rxn00544 (EC 4.1.1.1), encoded by BCPNCO_19235.
- H+ + Pyruvate -> CO2 + Acetaldehyde in the cytosol. pyruvate carboxy-lyase (acetaldehyde-forming) (EC 4.1.1.1), encoded by BCPNCO_19235.
- H+ + 4MOP -> CO2 + 3-Methylbutanal in the cytosol. 4-Methyl-2-oxopentanoate decarboxylase (EC 4.1.1.1), encoded by BCPNCO_19235.